Purine metabolism in Plautia stali symbiont
Subsystem of KBase model GCF_000180175.2, a genome-scale metabolic model of Plautia stali symbiont. It holds 55 reactions and 35 genes.
The model file names no subsystems; reactions are grouped by the subsystem or pathway that their identifiers have in BiGG, VMH, KEGG or MetaCyc, so a group may be only a fragment of its pathway.

reaction | equation | compartment | EC | gene rule | PMID
ATP:AMP phosphotransferase | ATP + AMP + H+ ⇌ 2 ADP | cytosol | 2.7.4.3 | EO5_RS18885 | -
1-(5-Phospho-D-ribosyl)-5-amino-4-imidazolecarboxylate carboxy-lyase | H+ + 5'-Phosphoribosyl-4-carboxy-5-aminoimidazole → CO2 + AIR | cytosol | 4.1.1.21 | EO5_RS18785 or EO5_RS18785 | -
2-(Formamido)-N1-(5-phosphoribosyl)acetamidine cyclo-ligase (ADP-forming) | ATP + 5'-Phosphoribosylformylglycinamidine ⇌ ADP + Phosphate + H+ + AIR | cytosol | 6.3.3.1 | EO5_RS10350 | -
2'-Deoxyguanosine 5'-monophosphate phosphohydrolase | H2O + dGMP → Phosphate + Deoxyguanosine | cytosol | 3.1.3.5 | EO5_RS18860 | -
dGTP triphosphohydrolase | H2O + dGTP ⇌ Deoxyguanosine + Triphosphate | cytosol | 3.1.5.1 | EO5_RS01180 | -
Deoxyguanosine:orthophosphate ribosyltransferase | Phosphate + Deoxyguanosine ⇌ Guanine + deoxyribose-1-phosphate | cytosol | 2.4.2.1, 2.4.2.4 | EO5_RS19800 | -
guanosine:phosphate alpha-D-ribosyltransferase | Phosphate + Guanosine ⇌ Guanine + Ribose 1-phosphate | cytosol | 2.4.2.1, 2.4.2.15 | EO5_RS19800 | -
GMP:diphosphate 5-phospho-alpha-D-ribosyltransferase | PRPP + Guanine → PPi + H+ + GMP | cytosol | 2.4.2.22, 2.4.2.7, 2.4.2.8 | EO5_RS01060 or EO5_RS18530 | -
Guanosine 5'-monophosphate phosphohydrolase | H2O + GMP → Phosphate + Guanosine | cytosol | 3.1.3.5 | EO5_RS18860 | -
Guanosine ribohydrolase | H2O + Guanosine ⇌ D-Ribose + Guanine | cytosol | 3.2.2.1, 3.2.2.8 | EO5_RS13795 and EO5_RS15655 | -
Adenosine ribohydrolase | H2O + Adenosine ⇌ D-Ribose + Adenine | cytosol | 3.2.2.1, 3.2.2.7, 3.2.2.8 | EO5_RS13795 and EO5_RS15655 | -
Xanthosine ribohydrolase | H2O + Xanthosine ⇌ D-Ribose + XAN | cytosol | 3.2.2.1, 3.2.2.8 | EO5_RS13795 and EO5_RS15655 | -
Inosine ribohydrolase | H2O + Inosine ⇌ D-Ribose + HYXN | cytosol | 3.2.2.1, 3.2.2.2, 3.2.2.8 | EO5_RS13795 and EO5_RS15655 | -
IMP:diphosphate phospho-D-ribosyltransferase | PRPP + HYXN → PPi + H+ + IMP | cytosol | 2.4.2.8 | EO5_RS01060 | -
IMP:L-aspartate ligase (GDP-forming) | GTP + L-Aspartate + IMP → Phosphate + GDP + 2 H+ + Adenylosuccinate | cytosol | 6.3.4.4 | EO5_RS11760 | -
N6-(1,2-dicarboxyethyl)AMP AMP-lyase (fumarate-forming) | Adenylosuccinate ⇌ AMP + Fumarate | cytosol | 4.3.2.2 | EO5_RS14295 | -
1-(5'-Phosphoribosyl)-5-amino-4-(N-succinocarboxamide)-imidazole AMP-lyase | SAICAR ⇌ H+ + Fumarate + AICAR | cytosol | 4.3.2.2 | EO5_RS14295 | -
10-Formyltetrahydrofolate:5'-phosphoribosyl-5-amino-4-imidazolecarboxamide formyltransferase | 10-Formyltetrahydrofolate + AICAR ⇌ Tetrahydrofolate + FAICAR | cytosol | 2.1.2.3 | EO5_RS00300 | -
10-Formyltetrahydrofolate:5'-phosphoribosylglycinamide formyltransferase | 10-Formyltetrahydrofolate + GAR ⇌ H+ + Tetrahydrofolate + N-Formyl-GAR | cytosol | 2.1.2.2 | EO5_RS10355 | -
5'-Phosphoribosylformylglycinamide:L-glutamine amido-ligase (ADP-forming) | H2O + ATP + L-Glutamine + N-Formyl-GAR → ADP + Phosphate + L-Glutamate + H+ + 5'-Phosphoribosylformylglycinamidine | cytosol | 6.3.5.3 | - | -
IMP 1,2-hydrolase (decyclizing) | H2O + IMP ⇌ FAICAR | cytosol | 2.1.2.3, 3.5.4.10 | EO5_RS00300 | -
Inosine 5'-monophosphate phosphohydrolase | H2O + IMP → Phosphate + Inosine | cytosol | 3.1.3.5, 3.1.3.99 | EO5_RS18860 | -
inosine:phosphate alpha-D-ribosyltransferase | Phosphate + Inosine ⇌ HYXN + Ribose 1-phosphate | cytosol | 2.4.2.1, 2.4.2.15 | EO5_RS19800 | -
Deoxyinosine:orthophosphate ribosyltransferase | Phosphate + Deoxyinosine ⇌ HYXN + deoxyribose-1-phosphate | cytosol | 2.4.2.1, 2.4.2.4 | EO5_RS19800 | -
Deoxyadenosine:orthophosphate ribosyltransferase | Phosphate + Deoxyadenosine ⇌ Adenine + deoxyribose-1-phosphate | cytosol | 2.4.2.1 | EO5_RS19800 | -
AMP:diphosphate phospho-D-ribosyltransferase | PRPP + Adenine → PPi + AMP + H+ | cytosol | 2.4.2.7, 2.4.2.8 | EO5_RS18920 | -
Adenosine:phosphate alpha-D-ribosyltransferase | Phosphate + Adenosine ⇌ Adenine + Ribose 1-phosphate | cytosol | 2.4.2.1 | EO5_RS19800 | -
Xanthosine:orthophosphate ribosyltransferase | Phosphate + Xanthosine ⇌ XAN + Ribose 1-phosphate | cytosol | 2.4.2.-, 2.4.2.1 | EO5_RS19800 | -
XMP:pyrophosphate phosphoribosyltransferase | PRPP + XAN → PPi + H+ + XMP | cytosol | 2.4.2.22, 2.4.2.8 | EO5_RS01060 or EO5_RS18530 | -
Xanthosine-5'-phosphate:L-glutamine amido-ligase (AMP-forming) | H2O + ATP + L-Glutamine + XMP → PPi + AMP + L-Glutamate + 3 H+ + GMP | cytosol | 6.3.5.2 | EO5_RS10445 | -
Xanthosine 5'-phosphate phosphohydrolase | H2O + XMP → Phosphate + Xanthosine | cytosol | 3.1.3.5 | EO5_RS18860 | -
IMP:NAD+ oxidoreductase | H2O + NAD + IMP ⇌ NADH + H+ + XMP | cytosol | 1.1.1.205 | EO5_RS10450 | -
rxn04457 | 5-Hydroxy-2-oxo-4-ureido-2,5-dihydro-1H-imidazole-5-carboxylate → CO2 + (R)-Allantoin | cytosol | - | - | -
5-phosphoribosylamine:diphosphate phospho-alpha-D-ribosyltransferase (glutamate-amidating) | H2O + L-Glutamine + PRPP → PPi + L-Glutamate + H+ + 5-Phosphoribosylamine | cytosol | 2.4.2.14 | EO5_RS09035 | -
5-Phospho-D-ribosylamine:glycine ligase (ADP-forming) | ATP + Glycine + 5-Phosphoribosylamine → ADP + Phosphate + H+ + GAR | cytosol | 6.3.4.13 | - | -
ATP:GDP phosphotransferase | ATP + GDP ⇌ ADP + GTP | cytosol | 2.7.4.6 | EO5_RS10525 | -
Adenosine 5'-monophosphate phosphohydrolase | H2O + AMP → Phosphate + Adenosine | cytosol | 3.1.3.5 | EO5_RS18860 | -
Adenosine aminohydrolase | H2O + H+ + Adenosine → NH3 + Inosine | cytosol | 3.5.4.4 | EO5_RS05170 | -
P1,P4-bis(5'-adenosyl)-tetraphosphate nucleotidebisphosphohydrolase | H2O + AppppA → 2 ADP | cytosol | 3.6.1.41 | EO5_RS17430 | -
1-(5-Phosphoribosyl)-5-amino-4-carboxyimidazole:L-aspartate ligase (ADP-forming) | ATP + L-Aspartate + 5'-Phosphoribosyl-4-carboxy-5-aminoimidazole → ADP + Phosphate + H+ + SAICAR | cytosol | 6.3.2.6 | EO5_RS10270 | -
ATP:IDP phosphotransferase | ATP + IDP ⇌ ADP + ITP | cytosol | 2.7.4.6 | EO5_RS10525 | -
ADPribose ribophosphohydrolase | H2O + ADPribose → AMP + 2 H+ + ribose-5-phosphate | cytosol | 3.6.1.-, 3.6.1.13, 3.6.1.21 | EO5_RS13535 | -
2'-Deoxyadenosine 5'-diphosphate:oxidized-thioredoxin 2'-oxidoreductase | ADP + trdrd → H2O + dADP + trdox | cytosol | 1.17.4.1 | EO5_RS09250 or (EO5_RS12995 and EO5_RS13005) or EO5_RS09255 | -
ATP:dAMP phosphotransferase | ATP + H+ + dAMP ⇌ ADP + dADP | cytosol | 2.7.4.11, 2.7.4.3 | EO5_RS18885 | -
ATP:dADP phosphotransferase | ATP + dADP ⇌ ADP + dATP | cytosol | 2.7.4.6 | EO5_RS10525 | -
2'-Deoxyguanosine 5'-diphosphate:oxidized-thioredoxin 2'-oxidoreductase | GDP + trdrd ⇌ H2O + dGDP + trdox | cytosol | 1.17.4.1 | EO5_RS09250 or (EO5_RS12995 and EO5_RS13005) or EO5_RS09255 | -
ATP:dGDP phosphotransferase | ATP + dGDP ⇌ ADP + dGTP | cytosol | 2.7.4.6 | EO5_RS10525 | -
ATP:sulfate adenylyltransferase | ATP + Sulfate ⇌ PPi + APS | cytosol | 2.7.7.4 | EO5_RS17685 or EO5_RS17690 | -
ATP:adenylylsulfate 3'-phosphotransferase | ATP + APS ⇌ ADP + 3-phosphoadenylylsulfate + H+ | cytosol | 2.7.1.25 | EO5_RS17695 | -
ATP:GTP 3'-diphosphotransferase | ATP + GTP ⇌ AMP + 2 H+ + Guanosine 5'-triphosphate,3'-diphosphate | cytosol | 2.7.6.5 | EO5_RS18085 or EO5_RS02385 | -
Guanosine 3'-diphosphate 5'-triphosphate 5'-phosphohydrolase | H2O + Guanosine 5'-triphosphate,3'-diphosphate → Phosphate + H+ + Guanosine 3',5'-bis(diphosphate) | cytosol | 3.6.1.11, 3.6.1.40 | EO5_RS08215 | -
guanosine-3',5'-bis(diphosphate) 3'-diphosphohydrolase | H2O + Guanosine 3',5'-bis(diphosphate) → PPi + GDP | cytosol | 3.1.7.2 | EO5_RS02385 | -
ATP diphosphate-lyase (cyclizing; 3',5'-cyclic-AMP-forming) | ATP → PPi + H+ + cAMP | cytosol | 4.6.1.1 | (EO5_RS08090 and EO5_RS13590) or (EO5_RS08090 and EO5_RS13590) | -
2'-Deoxyadenosine 5'-monophosphate phosphohydrolase | H2O + dAMP → Phosphate + Deoxyadenosine | cytosol | 3.1.3.5 | EO5_RS18860 | -
Deoxyadenosine aminohydrolase | H2O + H+ + Deoxyadenosine → NH3 + Deoxyinosine | cytosol | 3.5.4.4 | EO5_RS05170 | -

Genes: EO5_RS01060, EO5_RS19800, EO5_RS14295, EO5_RS17695, EO5_RS02385, EO5_RS18885, EO5_RS18860, EO5_RS18785, EO5_RS10445, EO5_RS08215, EO5_RS13795, EO5_RS15655, EO5_RS18920, EO5_RS09035, EO5_RS10525, EO5_RS11760, EO5_RS01180, EO5_RS17430, EO5_RS18530, EO5_RS10270, EO5_RS00300, EO5_RS13535, EO5_RS09250, EO5_RS12995, EO5_RS13005, EO5_RS09255, EO5_RS17685, EO5_RS17690, EO5_RS18085, EO5_RS08090, EO5_RS13590, EO5_RS10350, EO5_RS10450, EO5_RS10355, EO5_RS05170